One subsystem of iCTH775 (maranasgroup/iCTH669), a genome-scale metabolic model of an organism or community that the file does not name: 3 reactions and 9 genes.
The model file names no subsystems; reactions are grouped by the subsystem or pathway that their identifiers have in BiGG, VMH, KEGG or MetaCyc, so a group may be only a fragment of its pathway.

1. Glutamate dehydrogenase (NADP), EC 1.4.1.3, 1.4.1.4
   L Glutamate c + H2O_c + NADP_c <=> 2 Oxoglutarate c + H plus c + NADPH_c + NH3_c  (cytosol)
   Genes: Cthe_0374

2. Glutamine synthetase, EC 6.3.1.2
   ATP_c + L Glutamate c + NH3_c => ADP_c + L Glutamine c + H plus c + Phosphate_c  (cytosol)
   Genes: CLO1313_RS06875_CDS_1 [CLO1313_RS06875] or CLO1313_RS11700_CDS_1 [CLO1313_RS11700] or CLO1313_RS10315_CDS_1 [CLO1313_RS10315] or CLO1313_RS10285_CDS_1 [CLO1313_RS10285]

3. Glutamyl-tRNA(Gln) amidotransferase, EC 6.3.5.7
   ATP_c + L Glutamine c + glutrnagln_c + H2O_c => ADP_c + Gln tRNAGln c + L Glutamate c + H plus c + Phosphate_c  (cytosol)
   Genes: CLO1313_RS06015_CDS_1 [CLO1313_RS06015] or CLO1313_RS11710_CDS_1 [CLO1313_RS11710] or CLO1313_RS06020_CDS_1 [CLO1313_RS06020] or CLO1313_RS11705_CDS_1 [CLO1313_RS11705]

Subsystem: Glutamate metabolism